Alternate Carbon, Levulinate Metabolism in an organism or community that the file does not name
Subsystem of SRR9222289.asm1 (Gibbons-Lab/2021_microbiome_course_data), a genome-scale metabolic model of an organism or community that the file does not name. It holds 7 reactions and 2 genes.
The model file names no subsystems; reactions are grouped by the subsystem or pathway that their identifiers have in BiGG, VMH, KEGG or MetaCyc, so a group may be only a fragment of its pathway.

reaction | equation | compartment | EC | gene rule | PMID
Levulinate CoA ligase | 4 Oxopentanoate + ATP + CoA => 4 Oxopentanoyl CoA + AMP + Diphosphate | cytosol | - | k141_87_29 | -
4 Oxopentanoyl CoA 4 dehydrogenase (NAD) | 4 Oxopentanoyl CoA + H+ + NADH => 4 Hydroxypentanoyl CoA + NAD+ | cytosol | - | k141_63_39 | -
4 Hydroxypentanoyl CoA kinase | 4 Hydroxypentanoyl CoA + ATP => 4 Phosphooxypentanoyl CoA + ADP + H+ | cytosol | - | - | -
4 (Phosphooxy pentanoyl CoA mutase | 4 Phosphooxypentanoyl CoA => 3 Pentenoyl CoA + Phosphate | cytosol | - | - | -
4 (Phosphooxy pentanoyl CoA mutase | 3 Pentenoyl CoA <=> 2 Pentenoyl CoA | cytosol | - | - | -
4 (Phosphooxy pentanoyl CoA mutase | 2 Pentenoyl CoA + H2O => 3-Hydroxypentoyl-CoA | cytosol | - | - | -
4 Oxopentanoyl CoA 4 dehydrogenase (NADP) | 4 Oxopentanoyl CoA + H+ + NADPH => 4 Hydroxypentanoyl CoA + NADP+ | cytosol | - | k141_63_39 | -